Pathway: Nicotinate and nicotinamide metabolism - Saccharolobus islandicus L.D.8.5
KEGG pathway sii00760
Organism: Saccharolobus islandicus L.D.8.5 (Prokaryotes > Archaea > Thermoproteota > Saccharolobus)
Derived from the reference map by orthology, which does not show that the pathway is active here.
Only part of this genome's gene assignments is listed here.
Class: Metabolism > Metabolism of cofactors and vitamins

NAD biosynthesis, aspartate => quinolinate => NAD (module M00115, partly present):
(1) L-Aspartate => Iminoaspartate. L-Aspartate + Oxygen <=> Iminoaspartate + Hydrogen peroxide (R00481, EC 1.4.3.16). Catalysed by L-aspartate oxidase: LD85_1337.
(2) Iminoaspartate => Quinolinate. Quinolinate + 2 H2O + Orthophosphate <=> Iminoaspartate + Glycerone phosphate (R04292, EC 2.5.1.72). Catalysed by quinolinate synthase: LD85_1336.
(3) Quinolinate => Nicotinate D-ribonucleotide. Nicotinate D-ribonucleotide + Diphosphate + CO2 <=> Quinolinate + 5-Phospho-alpha-D-ribose 1-diphosphate (R03348, EC 2.4.2.19). Catalysed by nicotinate-nucleotide pyrophosphorylase (carboxylating): LD85_1338.
(4) Nicotinate D-ribonucleotide <=> Deamino-NAD+. ATP + Nicotinate D-ribonucleotide <=> Diphosphate + Deamino-NAD+ (R03005, EC 2.7.7.1). Catalysed by nicotinamide-nucleotide adenylyltransferase: LD85_2106.
(5) Deamino-NAD+ => NAD+. ATP + Deamino-NAD+ + Ammonia <=> AMP + Diphosphate + NAD+ (R00189, EC 6.3.1.5). Catalysed by NAD+ synthase: LD85_3117.

Further reactions:
- Nicotinate D-ribonucleotide <=> Nicotinate. Nicotinate D-ribonucleotide + Diphosphate + ADP + Orthophosphate <=> Nicotinate + 5-Phospho-alpha-D-ribose 1-diphosphate + ATP + H2O + H+ (R01724, EC 6.3.4.21). Catalysed by nicotinate phosphoribosyltransferase: LD85_2007.
- Nicotinamide D-ribonucleotide <=> NAD+. ATP + Nicotinamide D-ribonucleotide <=> Diphosphate + NAD+ (R00137, EC 2.7.7.1). Catalysed by nicotinamide-nucleotide adenylyltransferase: LD85_2106.
- NAD+ => NADP+. ATP + NAD+ <=> ADP + NADP+ (R00104, EC 2.7.1.23). Catalysed by NAD+ kinase: LD85_0035.
- NAD+ => Nicotinamide. NAD+ + Histone N6-acetyl-L-lysine + H2O <=> Nicotinamide + Histone-L-lysine + O-Acetyl-ADP-ribose + H+ (R10633, EC 2.3.1.286). Catalysed by NAD-dependent protein deacetylase/lipoamidase: LD85_0273.
- NAD+ => Nicotinamide. NAD+ + Protein N6-acetyl-L-lysine + H2O <=> Nicotinamide + Protein lysine + O-Acetyl-ADP-ribose + H+ (R10634, EC 2.3.1.286). Catalysed by NAD-dependent protein deacetylase/lipoamidase: LD85_0273.
